A KEGG organism pathway
Organism: Escherichia coli O9 HS (commensal) (Prokaryotes > Bacteria > Enterobacteria > Escherichia)
Projected from a reference pathway through KEGG orthologs, so not all of it need apply to this organism.

[Reactions]
  Palmitoyl-CoA => Hexadecanoic acid. Palmitoyl-CoA + H2O <=> CoA + Hexadecanoic acid (R01274, EC 3.1.2.2, 3.1.2.20, 3.1.2.-). Catalysed by acyl-CoA thioesterase I: tesA (EcHS_A0574); acyl-CoA thioesterase II: tesB (EcHS_A0529); acyl-CoA thioesterase: yciA (EcHS_A1362).

The pathway described above: Biosynthesis of unsaturated fatty acids - Escherichia coli O9 HS (commensal)
KEGG pathway ecx01040
Class: Metabolism > Lipid metabolism
